AGORA2 Escherichia coli MP021017 10: Ascorbate and aldarate metabolism
Organism: Escherichia coli MP021017 10
7 reactions and 14 genes.

- 2-Dehydro-3-deoxy-L-pentonate → 2,5-Dioxopentanoate + H2O in the cytosol. 2-Dehydro-3-deoxy-L-arabinonate hydro-lyase (EC 4.2.1.43), encoded by WP_000048190.1 or ECMP02101710_RS11605. MetaNetX MNXR7131.
- L-ascorbate-6-phosphate + H2O → 3-keto-L-gulonate-6-phosphate + H+ in the cytosol. L-ascorbate 6-phosphate lactonase (EC 3.1.1.-), encoded by ECMP02101710_RS00585. MetaNetX MNXR68413.
- D-Galactarate → 5-Dehydro-4-deoxy-D-glucarate + H2O in the cytosol. galactarate dehydratase (EC 4.2.1.42), encoded by (ECMP02101710_RS05820 or WP_001412128.1 or WP_001273763.1) or (ECMP02101710_RS11665 or ECMP02101710_RS02530 or WP_001226588.1 or ECMP02101710_RS11730 or WP_001410419.1). MetaNetX MNXR2498.
- 5-Dehydro-4-deoxy-D-glucarate → 2-Hydroxy-3-oxopropanoate + Pyruvate in the cytosol. 5-dehydro-4-deoxyglucarate aldolase (EC 4.1.2.20), encoded by ECMP02101710_RS05835. MetaNetX MNXR2674.
- 2-Hydroxy-3-oxopropanoate + Pyruvate ⇌ 2-Dehydro-3-deoxy-D-glucarate in the cytosol. 2-dehydro-3-deoxyglucarate aldolase (EC 4.1.2.20), encoded by ECMP02101710_RS05835. MetaNetX MNXR6097.
- D-glucarate(2-) → 5-Dehydro-4-deoxy-D-glucarate + H2O in the cytosol. glucarate dehydratase (EC 4.2.1.40), encoded by WP_000098248.1 or ECMP02101710_RS07675. MetaNetX MNXR2675.
- D-glucarate(2-) → 2-Dehydro-3-deoxy-D-glucarate + H2O in the cytosol. D-glucarate hydro-lyase (EC 4.2.1.40), encoded by WP_000098248.1 or ECMP02101710_RS07675. MetaNetX MNXR17798.